Porphyrin and chlorophyll metabolism in Alteromonas macleodii AltDE1
Subsystem of Path2Models BMID000000142257, a genome-scale metabolic model of Alteromonas macleodii AltDE1. It holds 21 reactions and 21 genes.
The model assigns no subsystems; reactions are grouped by the KEGG pathway of their KEGG reaction, so a group may be only a fragment of its pathway. Arrows are two-way because the pipeline did not curate directions.

reaction | equation | compartment | EC | gene rule | PMID
MNXR55622_i: protoheme IX farnesyltransferase | H2O + heme b + Farnesyl diphosphate <-> diphosphate(3-) + ferroheme o | intracellular | 2.5.1.- | amad1_19280 or amad1_19895 | -
MNXR2936_i: R07412 | ferroheme o <-> heme a | intracellular | - | amad1_19900 | -
MNXR48752_i: L-glutamate:tRNA(Glu) ligase (AMP-forming) | ATP + L-glutamate + tRNA(Glu) <-> diphosphate(3-) + AMP + L-glutamyl-tRNA(Glu) | intracellular | 6.1.1.17, 6.1.1.24 | amad1_07245 | -
MNXR48203_i: L-glutamate-semialdehyde: NADP+ oxidoreductase(L-glutamyl-tRNA(Glu)-forming) | H(+) + NADPH + L-glutamyl-tRNA(Glu) <-> (S)-4-amino-5-oxopentanoic acid zwitterion + NADP(+) + tRNA(Glu) | intracellular | 1.2.1.70 | amad1_02890 or amad1_07730 | -
MNXR2422_i: (S)-4-Amino-5-oxopentanoate 4,5-aminomutase | 5-aminolevulinate <-> (S)-4-amino-5-oxopentanoic acid zwitterion | intracellular | 5.4.3.8 | amad1_02180 | -
MNXR55401_i: protoheme ferro-lyase (protoporphyrin-forming) | 2 H(+) + heme b <-> Fe(2+) + Protoporphyrin | intracellular | 4.99.1.1 | amad1_18760 | -
MNXR55914_i: S-Adenosyl-L-methionine:uroporphyrin-III C-methyltransferase | H(+) + 2 H(+) + siroheme <-> Fe(2+) + sirohydrochlorin | intracellular | 4.99.1.4 | amad1_03150 | -
MNXR32398_i: S-Adenosyl-L-methionine:uroporphyrin-III C-methyltransferase | H(+) + NADH(2-) + sirohydrochlorin <-> NAD(+) + dihydrosirohydrochlorin | intracellular | 1.3.1.76, 2.1.1.107 | amad1_03150 | -
MNXR32574_i: S-adenosyl-L-methionine:uroporphyrin-III C-methyltransferase | H(+) + 2 S-adenosyl-L-homocysteine + dihydrosirohydrochlorin <-> 2 S-adenosyl-L-methionine + uroporphyrinogen III(8-) | intracellular | 2.1.1.107 | amad1_00675 or amad1_03150 | -
MNXR1273_i: coproporphyrinogen-III:S-adenosyl-L-methionine oxidoreductase(decarboxylating) | 2 CO(2) + 2 5'-deoxyadenosine + protoporphyrinogen(2-) + 2 L-methionine zwitterion <-> 2 S-adenosyl-L-methionine + coproporphyrinogen III(4-) | intracellular | 1.3.99.22 | amad1_04520 or amad1_11790 or amad1_00135 | -
MNXR1272_i: Coproporphyrinogen:oxygen oxidoreductase(decarboxylating) | 2 H(+) + dioxygen + coproporphyrinogen III(4-) <-> 2 CO(2) + 2 H2O + protoporphyrinogen(2-) | intracellular | 1.3.3.3 | amad1_00135 or amad1_04520 or amad1_11790 | -
MNXR5288_i: Uroporphyrinogen-III carboxy-lyase | 4 H(+) + uroporphyrinogen III(8-) <-> 4 CO(2) + coproporphyrinogen III(4-) | intracellular | 4.1.1.37 | amad1_18825 | -
MNXR5289_i: Uroporphyrinogen I carboxy-lyase | 4 H(+) + uroporphyrinogen I <-> 4 CO(2) + coproporphyrinogen I | intracellular | 4.1.1.37 | amad1_18825 | -
MNXR5287_i: Hydroxymethylbilane hydro-lyase(cyclizing) | H2O + uroporphyrinogen III(8-) <-> preuroporphyrinogen(8-) | intracellular | 4.2.1.75 | amad1_00680 | -
MNXR2980_i: porphobilinogen:(4-[2-carboxyethyl]-3-[carboxymethyl]pyrrol-2-yl)methyltransferase (hydrolysing) | H2O + 4 porphobilinogen(1-) <-> 4 NH4(+) + preuroporphyrinogen(8-) | intracellular | 2.5.1.61, 4.2.1.24, 4.3.1.8 | amad1_00685 | -
MNXR59111_i: NADH:cob(III)alamine oxidoreductase | H(+) + 2 H2O + NAD(+) + 2 cob(II)alamin <-> 2 H(+) + NADH(2-) + 2 hydroxocobalamin | intracellular | 1.16.1.3 | amad1_18050 | -
MNXR4380_i: 5-aminolevulinate hydro-lyase (adding 5-aminolevulinate and cyclizing; porphobilinogen-forming) | H(+) + 2 H2O + porphobilinogen(1-) <-> 2 5-aminolevulinate | intracellular | 4.2.1.24 | amad1_02575 | -
MNXR55153_i: hydrogenobyrinic-acid-a,c-diamide:cobalt cobalt-ligase (ADP-forming) | H2O + ATP + Co(2+) + hydrogenobyrinate a,c-diamide <-> 3 H(+) + ADP + phosphate + cob(II)yrinic acid a,c diamide(4-) | intracellular | 6.6.1.2 | amad1_06145 or amad1_14670 | -
MNXR468_i: adenosylcobyric acid:(R)-1-aminopropan-2-ol ligase (ADP-forming) | H(+) + adenosylcobinamide + ADP + phosphate <-> (2R)-2-hydroxypropylammonium + ATP + adenosylcobyrate | intracellular | 6.3.1.10 | amad1_15740 | -
MNXR469_i: adenosylcobyric acid:(R)-1-aminopropan-2-yl phosphate ligase | H(+) + ADP + adenosylcobinamide phosphate(1-) + phosphate <-> (R)-1-ammoniopropan-2-yl phosphate(1-) + ATP + adenosylcobyrate | intracellular | 6.3.1.10 | amad1_15740 | -
MNXR494_i: adenosylcobinamide amidohydrolase | H2O + adenosylcobinamide <-> (2R)-2-hydroxypropylammonium + adenosylcobyrate | intracellular | 3.5.1.90 | amad1_15740 | -